One subsystem of SRR9274703.asm1 (Gibbons-Lab/2021_microbiome_course_data), a genome-scale metabolic model of an organism or community that the file does not name: 7 reactions and 4 genes.
The model file names no subsystems; reactions are grouped by the subsystem or pathway that their identifiers have in BiGG, VMH, KEGG or MetaCyc, so a group may be only a fragment of its pathway.

- Adenosyl-cobyric acid + 1-Aminopropan-2-ol + ATP -> Adenosyl cobinamide + ADP + H+ + Phosphate in the cytosol. Adenosylcobinamide-phosphate synthase (EC 6.3.1.10), encoded by k141_47_42.
- Adenosyl-cobyric acid + D-1-Aminopropan-2-ol O-phosphate + ATP -> Adenosyl cobinamide phosphate + ADP + H+ + Phosphate in the cytosol. Adenosylcobinamide-phosphate synthase (EC 6.3.1.10), encoded by k141_47_42.
- 4-Amino-5-hydroxymethyl-2-methylpyrimidine + CTP -> 4-Amino-2-methyl-5-phosphomethylpyrimidine + CDP + H+ in the cytosol. Hydroxymethylpyrimidine kinase (CTP), encoded by k141_22_25.
- 4-Amino-5-hydroxymethyl-2-methylpyrimidine + UTP -> 4-Amino-2-methyl-5-phosphomethylpyrimidine + H+ + UDP in the cytosol. Hydroxymethylpyrimidine kinase (UTP), encoded by k141_22_25.
- 4-Amino-5-hydroxymethyl-2-methylpyrimidine + GTP -> 4-Amino-2-methyl-5-phosphomethylpyrimidine + GDP + H+ in the cytosol. Hydroxymethylpyrimidine kinase (GTP), encoded by k141_22_25.
- FADH2 + H+ + 5,10-Methylenetetrahydrofolate -> 5-Methyltetrahydrofolate + FAD in the cytosol. 5,10-methylenetetrahydrofolate reductase (FADH2) (EC 1.7.99.5), encoded by k141_147_140.
- D-4'-Phosphopantothenate + CTP + L-Cysteine -> N-((R)-4-Phosphopantothenoyl)-L-cysteine + CDP + H+ + Phosphate in the cytosol. Phosphopantothenate-cysteine ligase (EC 6.3.2.5), encoded by k141_18_9.

Genes: k141_47_42, k141_22_25, k141_147_140, k141_18_9

Subsystem: Vitamins and Cofactor Biosynthesis